GCA_003479805.1 (dienerlab/2026_strain_course): lactose and galactose degradation I
Organism: an organism or community that the file does not name
5 reactions and 12 genes.

1. Lactose 6-phosphate 6-phosphogalactohydrolase, EC 3.2.1.85
   H2O + Lactose-6-phosphate → beta-D-Glucose + 6-Phospho-D-galactose  (cytosol)
   Genes: QUHV01000001_1_140 or QUHV01000001_1_215 or QUHV01000001_1_218 or QUHV01000004_1_12 or QUHV01000004_1_33 or QUHV01000004_1_84 or QUHV01000004_1_85 or QUHV01000004_1_95 or QUHV01000005_1_47

2. D-Galactose 6-phosphate ketol-isomerase, EC 5.3.1.26
   6-Phospho-D-galactose ⇌ D-Tagatose 6-phosphate  (cytosol)
   Genes: QUHV01000001_1_224

3. ATP:D-tagatose-6-phosphate 1-phosphotransferase, EC 2.7.1.11
   ATP + D-Tagatose 6-phosphate → H+ + ADP + D-Tagatose 1,6-biphosphate  (cytosol)
   Genes: QUHV01000005_1_32

4. D-tagatose 1,6-bisphosphate D-glyceraldehyde-3-phosphate-lyase (glycerone-phosphate-forming), EC 4.1.2.40
   D-Tagatose 1,6-biphosphate ⇌ Glycerone-phosphate + Glyceraldehyde3-phosphate  (cytosol)
   Genes: QUHV01000001_1_228

5. 6-phospho-beta-galactosidase, EC 3.2.1.85
   H2O + Lactose-6-phosphate → D-Glucose + 6-Phospho-D-galactose  (cytosol)
   Genes: QUHV01000001_1_140 or QUHV01000001_1_215 or QUHV01000001_1_218 or QUHV01000004_1_12 or QUHV01000004_1_33 or QUHV01000004_1_84 or QUHV01000004_1_85 or QUHV01000004_1_95 or QUHV01000005_1_47

Genes: QUHV01000001_1_228, QUHV01000005_1_32, QUHV01000001_1_224, QUHV01000001_1_140, QUHV01000001_1_215, QUHV01000001_1_218, QUHV01000004_1_12, QUHV01000004_1_33, QUHV01000004_1_84, QUHV01000004_1_85, QUHV01000004_1_95, QUHV01000005_1_47